EL (cumbof/muODE): sucrose degradation III (sucrose invertase)
Organism: an organism or community that the file does not name
4 reactions.

1. D-glucose-6-phosphate aldose-ketose-isomerase (rxn00558_c0), EC 5.3.1.9
   D-glucose-6-phosphate <-> D-fructose-6-phosphate  (cytosol)

2. beta-D-Glucose 6-phosphate ketol-isomerase (rxn02380_c0), EC 5.3.1.9
   beta-D-Glucose 6-phosphate <-> D-fructose-6-phosphate  (cytosol)

3. alpha-D-Glucose 6-phosphate ketol-isomerase (rxn01977_c0), EC 5.3.1.9
   D-glucose-6-phosphate <-> beta-D-Glucose 6-phosphate  (cytosol)

4. alpha-D-Glucose 6-phosphate ketol-isomerase (rxn15364_c0), EC 5.3.1.9
   6-O-phosphonato-alpha-D-glucopyranose <-> 6-O-phosphonato-beta-D-fructofuranose  (cytosol)